One subsystem of EMBL GEMs Serratia fonticola DSM 4576, a genome-scale metabolic model of Serratia fonticola DSM 4576: 3 reactions and 3 genes.
The model file names no subsystems; reactions are grouped by the subsystem or pathway that their identifiers have in BiGG, VMH, KEGG or MetaCyc, so a group may be only a fragment of its pathway.

- L-2-Amino-3-oxobutanoate + CoA => Acetyl-CoA + Glycine in the cytosol. Glycine C acetyltransferase  irreversible (EC 2.3.1.37), encoded by kbl.
- L-Allo-threonine => Acetaldehyde + Glycine in the cytosol. L-allo-Threonine Aldolase (EC 4.1.2.5), encoded by glyA or ltaE.
- L-Threonine => Acetaldehyde + Glycine in the cytosol. Threonine aldolase (EC 4.1.2.5), encoded by glyA or ltaE.

Genes: kbl, glyA, ltaE

Subsystem: Glycine, serine, alanine, and threonine metabolism